One subsystem of SRR22360819_bin.4 (ParkinsonLab/Chicken_microbiome), a genome-scale metabolic model of an organism or community that the file does not name: 33 reactions and 1 gene.

1. Butanoate:CoA ligase (AMP-forming), EC 6.2.1.2, 6.2.1.3
   ATP + CoA + Butyrate → H+ + AMP + PPi + Butyryl-CoA  (cytosol)
   Genes: k141_83380_3992_2532
   KEGG R01176; MetaNetX MNXR106852

2. Palmitate:CoA ligase (AMP-forming), EC 6.2.1.2, 6.2.1.3
   ATP + CoA + Palmitate → H+ + AMP + PPi + Palmitoyl-CoA  (cytosol)
   Genes: k141_83380_3992_2532
   KEGG R01280; MetaNetX MNXR99153

3. FACOAL140(ISO), EC 6.2.1.2, 6.2.1.3
   ATP + CoA + fa1 → AMP + PPi + fa1coa  (cytosol)
   Genes: k141_83380_3992_2532

4. FACOAL150(anteiso), EC 6.2.1.2, 6.2.1.3
   ATP + CoA + fa4 → AMP + PPi + fa4coa  (cytosol)
   Genes: k141_83380_3992_2532

5. FACOAL150(ISO), EC 6.2.1.2, 6.2.1.3
   ATP + CoA + fa3 → AMP + PPi + fa3coa  (cytosol)
   Genes: k141_83380_3992_2532

6. FACOAL160(ISO), EC 6.2.1.2, 6.2.1.3
   ATP + CoA + fa6 → AMP + PPi + fa6coa  (cytosol)
   Genes: k141_83380_3992_2532

7. FACOAL170(anteiso), EC 6.2.1.2, 6.2.1.3
   ATP + CoA + fa12 → AMP + PPi + fa12coa  (cytosol)
   Genes: k141_83380_3992_2532

8. FACOAL170(ISO), EC 6.2.1.2, 6.2.1.3
   ATP + CoA + fa11 → AMP + PPi + fa11coa  (cytosol)
   Genes: k141_83380_3992_2532

9. acyl-coenzyme A ligase, EC 6.2.1.2, 6.2.1.3
   ATP + CoA + Myristic acid → H+ + AMP + PPi + Myristoyl-CoA  (cytosol)
   Genes: k141_83380_3992_2532

10. fatty-acid-CoA ligase (decanoate transport via vectoral Co-A coupling), EC 6.2.1.2, 6.2.1.3
   ATP [cytosol] + CoA [cytosol] + H+ [extracellular space] + Decanoate [extracellular space] → 2 H+ [cytosol] + AMP [cytosol] + PPi [cytosol] + Decanoyl-CoA [cytosol]
   Genes: k141_83380_3992_2532

11. fatty-acid-CoA ligase (dodecanoate transport via vectoral Co-A coupling), EC 6.2.1.2, 6.2.1.3
   ATP [cytosol] + CoA [cytosol] + H+ [extracellular space] + ddca [extracellular space] → 2 H+ [cytosol] + AMP [cytosol] + PPi [cytosol] + Lauroyl-CoA [cytosol]
   Genes: k141_83380_3992_2532

12. fatty-acid-CoA ligase (tetradecanoate transport via vectoral Co-A coupling), EC 6.2.1.2, 6.2.1.3
   ATP [cytosol] + CoA [cytosol] + H+ [extracellular space] + Myristic acid [extracellular space] → 2 H+ [cytosol] + AMP [cytosol] + PPi [cytosol] + Myristoyl-CoA [cytosol]
   Genes: k141_83380_3992_2532

13. fatty-acid-CoA ligase (tetradecenoate transport via vectoral Co-A coupling), EC 6.2.1.2, 6.2.1.3
   ATP [cytosol] + CoA [cytosol] + H+ [extracellular space] + tetradecenoate [extracellular space] → H+ [cytosol] + AMP [cytosol] + PPi [cytosol] + Tetradecenoyl-CoA [cytosol]
   Genes: k141_83380_3992_2532

14. fatty-acid-CoA ligase (hexadecanoate transport via vectoral Co-A coupling), EC 6.2.1.2, 6.2.1.3
   ATP [cytosol] + CoA [cytosol] + H+ [extracellular space] + Palmitate [extracellular space] → 2 H+ [cytosol] + AMP [cytosol] + PPi [cytosol] + Palmitoyl-CoA [cytosol]
   Genes: k141_83380_3992_2532

15. fatty-acid-CoA ligase (hexadecenoate transport via vectoral Co-A coupling), EC 6.2.1.2, 6.2.1.3
   ATP [cytosol] + CoA [cytosol] + H+ [extracellular space] + hexadecenoate [extracellular space] → H+ [cytosol] + AMP [cytosol] + PPi [cytosol] + Hexadecenoyl-CoA [cytosol]
   Genes: k141_83380_3992_2532

16. fatty-acid-CoA ligase (octadecanoate transport via vectoral Co-A coupling), EC 6.2.1.2, 6.2.1.3
   ATP [cytosol] + CoA [cytosol] + H+ [extracellular space] + ocdca [extracellular space] → 2 H+ [cytosol] + AMP [cytosol] + PPi [cytosol] + strcoa [cytosol]
   Genes: k141_83380_3992_2532

17. fatty-acid-CoA ligase (octadecenoate transport via vectoral Co-A coupling), EC 6.2.1.2, 6.2.1.3
   ATP [cytosol] + CoA [cytosol] + H+ [extracellular space] + octadecenoate [extracellular space] → H+ [cytosol] + AMP [cytosol] + PPi [cytosol] + Octadecenoyl-CoA [cytosol]
   Genes: k141_83380_3992_2532

18. fatty-acid-CoA ligase (hexanoate transport via vectoral Co-A coupling), EC 6.2.1.2, 6.2.1.3
   ATP [cytosol] + CoA [cytosol] + H+ [extracellular space] + Hexanoate [extracellular space] → 2 H+ [cytosol] + AMP [cytosol] + PPi [cytosol] + Hexanoyl-CoA [cytosol]
   Genes: k141_83380_3992_2532

19. fatty-acid-CoA ligase (octanoate transport via vectoral Co-A coupling), EC 6.2.1.2, 6.2.1.3
   ATP [cytosol] + CoA [cytosol] + H+ [extracellular space] + octanoate [extracellular space] → 2 H+ [cytosol] + AMP [cytosol] + PPi [cytosol] + Octanoyl-CoA [cytosol]
   Genes: k141_83380_3992_2532

20. octanoyl-CoA ligase, EC 6.2.1.2, 6.2.1.3
   ATP + CoA + octanoate → H+ + AMP + PPi + Octanoyl-CoA  (cytosol)
   Genes: k141_83380_3992_2532
   MetaNetX MNXR99205

21. fatty-acid--CoA ligase (octadecynoate), EC 6.2.1.2, 6.2.1.3
   ATP + CoA + octadecynoate → AMP + PPi + Octadecynoyl-CoA  (cytosol)
   Genes: k141_83380_3992_2532

22. acyl-coenzyme A ligase, EC 6.2.1.2, 6.2.1.3
   ATP + CoA + ocdca → H+ + AMP + PPi + strcoa  (cytosol)
   Genes: k141_83380_3992_2532
   MetaNetX MNXR99164

23. acyl-coenzyme A ligase, EC 6.2.1.2, 6.2.1.3
   ATP + CoA + ddca → H+ + AMP + PPi + Lauroyl-CoA  (cytosol)
   Genes: k141_83380_3992_2532
   MetaNetX MNXR120051

24. fatty-acid--CoA ligase (decanoate), peroxisomal, EC 6.2.1.2, 6.2.1.3
   ATP + CoA + Decanoate → H+ + AMP + PPi + Decanoyl-CoA  (cytosol)
   Genes: k141_83380_3992_2532
   MetaNetX MNXR118203

25. fatty-acid--CoA ligase (Iso-C16:1), EC 6.2.1.2, 6.2.1.3
   ATP + CoA + Fatty acid (Iso-C16:1) ⇌ H+ + AMP + PPi + Iso-C16:1 CoA  (cytosol)
   Genes: k141_83380_3992_2532

26. fatty-acid--CoA ligase (anteiso-C17:1), EC 6.2.1.2, 6.2.1.3
   ATP + CoA + Fatty acid (Anteiso-C17:1) ⇌ H+ + AMP + PPi + Anteiso-C17:1 CoA  (cytosol)
   Genes: k141_83380_3992_2532

27. fatty-acid--CoA ligase (Iso-C17:1), EC 6.2.1.2, 6.2.1.3
   ATP + CoA + Fatty acid (Iso-C17:1) ⇌ H+ + AMP + PPi + Iso-C17:1 CoA  (cytosol)
   Genes: k141_83380_3992_2532

28. fatty-acid--CoA ligase (Iso-C14:0), EC 6.2.1.2, 6.2.1.3
   ATP + CoA + fa1 → AMP + PPi + Iso-C14:0 CoA  (cytosol)
   Genes: k141_83380_3992_2532

29. fatty-acid--CoA ligase (anteiso-C15:0), EC 6.2.1.2, 6.2.1.3
   ATP + CoA + fa4 → AMP + PPi + Anteiso-C15:0 CoA  (cytosol)
   Genes: k141_83380_3992_2532

30. fatty-acid--CoA ligase (Iso-C15:0), EC 6.2.1.2, 6.2.1.3
   ATP + CoA + fa3 → AMP + PPi + Iso-C15:0 CoA  (cytosol)
   Genes: k141_83380_3992_2532

31. fatty-acid--CoA ligase (Iso-C16:0), EC 6.2.1.2, 6.2.1.3
   ATP + CoA + fa6 → AMP + PPi + Iso-C16:0 CoA  (cytosol)
   Genes: k141_83380_3992_2532

32. fatty-acid--CoA ligase (Iso-C17:0), EC 6.2.1.2, 6.2.1.3
   ATP + CoA + fa11 → AMP + PPi + Iso-C17:0 CoA  (cytosol)
   Genes: k141_83380_3992_2532

33. acyl coa transferase (c18:1(c9)), EC 6.2.1.2, 6.2.1.3
   ATP + CoA + Oleate → H+ + AMP + PPi + cis-octadec-9-enoyl-coa  (cytosol)
   Genes: k141_83380_3992_2532
   MetaNetX MNXR122919

Subsystem: long chain fatty acid ester synthesis (engineered)